Quorum sensing - Marinomonas sp. THO17
KEGG pathway math02024
Organism: Marinomonas sp. THO17 (Prokaryotes > Bacteria > other Gammaproteobacteria > Marinomonas)
The steps and any description are KEGG's general ones. This genome's genes are matched to them by orthology.
Only part of this genome's gene assignments is listed here.
Class: Cellular Processes > Cellular community - prokaryotes

Quorum sensing (QS) is a regulatory system that allows bacteria to share information about cell density and adjust gene expression accordingly. All QS bacteria produce and release chemical signal molecules called autoinducers (AIs) that increase in concentration as a function of cell density. The most commonly studied AIs belong to one of the following three categories: acylated homoserine lactones, also referred to as AI-1, used by Gram-negative bacteria; peptide signals, used by Gram-positive bacteria; and AI-2, used by both Gram-negative and Gram-positive bacteria. QS can be divided into at least 4 steps: production of AIs by the bacterial cell; release of AIs, either actively or passively, into the surrounding environment; recognition of AIs by specific receptors; and leading to changes in gene regulation once they exceed a threshold concentration. The processes controlled by QS include virulence, competence, conjugation, antibiotic production, motility, sporulation, and biofilm formation.

## Genes
- THO17_05710: GTP cyclohydrolase II [K01497; EC 3.5.4.25]
- trpE (THO17_27860): anthranilate synthase component I [K01657; EC 4.1.3.27]
- THO17_22070: pectate lyase [K01728; EC 4.2.2.2]
- fadD1 (THO17_35590): long-chain-fatty-acid---CoA ligase [K01897; EC 6.2.1.3]
- THO17_34560: ABC transporter ATP-binding protein [K01996]
- THO17_02330: ABC transporter ATP-binding protein [K02031]
- THO17_25160: ABC transporter ATP-binding protein [K02031]
- THO17_25130: ABC transporter substrate-binding protein [K02035]
- THO17_03870: ABC transporter ATP-binding protein [K02052]
- THO17_18910: ABC transporter permease [K02054]
- secA (THO17_07510): preprotein translocase subunit SecA [K03070; EC 7.4.2.8]
- secB (THO17_28060): preprotein translocase subunit SecB [K03071]
- secE (THO17_24360): preprotein translocase subunit SecE [K03073]
- secG (THO17_29610): preprotein translocase subunit SecG [K03075]
- secY (THO17_24690): preprotein translocase subunit SecY [K03076]
- ffh (THO17_16660): signal recognition particle subunit SRP54 [K03106; EC 3.6.5.4]
- ftsY (THO17_24060): fused signal recognition particle receptor [K03110]
- yajC (THO17_07900): preprotein translocase subunit YajC [K03210]
- yidC (THO17_22930): YidC/Oxa1 family membrane protein insertase [K03217]
- hfq (THO17_07760): host factor-I protein [K03666]
- zur (THO17_21530): Fur family transcriptional regulator, zinc uptake regulator [K09823]
- oppF (THO17_23400): oligopeptide transport system ATP-binding protein [K10823]
- cqsA (THO17_35180): CAI-1 autoinducer synthase [K10915; EC 2.3.-.-]
- ribD (THO17_20410): diaminohydroxyphosphoribosylaminopyrimidine deaminase / 5-amino-6-(5-phosphoribosylamino)uracil reductase [K11752; EC 3.5.4.26, 1.1.1.193]
- THO17_23440: ABC transporter substrate-binding protein [K15580]
- oppB (THO17_23430): oligopeptide transport system permease protein [K15581]
- oppC (THO17_23420): oligopeptide transport system permease protein [K15582]
